iCHO2441 (HamedRst/GEM-engine): Starch and sucrose metabolism
Organism: an organism or community that the file does not name
19 reactions and 21 genes.
The model file names no subsystems; reactions are grouped by the subsystem or pathway that their identifiers have in BiGG, VMH, KEGG or MetaCyc, so a group may be only a fragment of its pathway.

- 8 H2O + starch, structure 1 (1,6-{7[1,4-Glc], 4[1,4-Glc]}) -> 8 D-glucose + starch, structure 2 (1,6-{2[1,4-Glc], [1,4-Glc]}) in the extracellular space. alpha-amylase, extracellular (strch1 -> strch2), encoded by 100766318 or 100767001.
- H2O + starch, structure 2 (1,6-{2[1,4-Glc], [1,4-Glc]}) -> D-glucose + Maltose in the extracellular space. oligo-1,6-glucosidase (strch2 ->strch3), extracellular, encoded by 100773620.
- H2O + Maltose -> 2 D-glucose in the extracellular space. alpha-glucosidase, extracellular (EC 3.2.1.20), encoded by 100769016 or 100769303.
- 8 H2O + glycogen, structure 2 (glycogenin-1,6-{7[1,4-Glc], 4[1,4-Glc]}) -> 8 D-glucose + glycogen, structure 4 (glycogenin-1,6-{2[1,4-Glc], [1,4-Glc]}) in the extracellular space. alpha-amylase, extracellular (glygn2 -> glygn4), encoded by 100766318 or 100767001.
- H2O + glycogen, structure 4 (glycogenin-1,6-{2[1,4-Glc], [1,4-Glc]}) -> D-glucose + glycogen, structure 5 (glycogenin-2[1,4-Glc]) in the extracellular space. oligo-1,6-glucosidase (glygn4 -> glygn5), extracellular, encoded by 100773620.
- H2O + glycogen, structure 5 (glycogenin-2[1,4-Glc]) -> Maltose + Tyr-194 of apo-glycogenin protein (primer for glycogen synthesis) in the extracellular space. glucoamylase, extracellular (glygn5 -> malt), encoded by 100769016.
- H2O + Maltose -> 2 D-glucose in the cytosol. alpha-glucosidase (EC 3.2.1.20), encoded by 100770033.
- H2O + maltotriose -> D-glucose + Maltose in the extracellular space. Maltodextrin glucosidase (maltotriose), extracellular (EC 3.2.1.20), encoded by 100769016.
- H2O + maltotriose -> D-glucose + Maltose in the lysosome. Maltodextrin glucosidase (maltotriose), lysosome (EC 3.2.1.20), encoded by 100755105.
- H2O + Maltose -> 2 D-glucose in the lysosome. alpha-glucosidase, lysosomal (EC 3.2.1.20), encoded by 100755105.
- H2O + Trehalose -> 2 D-glucose in the extracellular space. alpha,alpha-trehalase (EC 3.2.1.28), encoded by 100759542.
- H2O + UDPglucose -> 2 H+ + D-Glucose 1-phosphate + UMP(2-) in the cytosol. UDPglucose pyrophosphohydrolase (EC 3.6.1.45, 3.6.1.8, 3.6.1.9), encoded by 100750518 or 100751104 or 100755955 or 100770798.
- 3-Phospho-D-glyceroyl phosphate + D-Glucose 1-phosphate -> H+ + 3-Phospho-D-glycerate + D-Glucose 1,6-bisphosphate in the cytosol. Glucose-1,6-bisphosphate synthase, encoded by 100767063.
- 8 UDPglucose + Tyr-194 of apo-glycogenin protein (primer for glycogen synthesis) -> 8 H+ + 8 UDP + primed glycogenin (glycogenin-8[1,4-Glc]) in the cytosol. glycogenin self-glucosylation, encoded by 100751671 and (100769788 or 100770628).
- 3 UDPglucose + primed glycogenin (glycogenin-8[1,4-Glc]) -> 3 H+ + 3 UDP + glycogen, structure 1 (glycogenin-11[1,4-Glc]) in the cytosol. glycogen synthase (ggn -> glygn1), encoded by (100751671 and 100770628) or (100751671 and 100769788).
- glycogen, structure 1 (glycogenin-11[1,4-Glc]) -> glycogen, structure 2 (glycogenin-1,6-{7[1,4-Glc], 4[1,4-Glc]}) in the cytosol. 1,4-alpha-glucan branching enzyme (glygn1 -> glygn2), encoded by 100772279.
- 3 phosphate + glycogen, structure 2 (glycogenin-1,6-{7[1,4-Glc], 4[1,4-Glc]}) -> 3 D-Glucose 1-phosphate + phosphorylase-limit dextrin (glycogenin-1,6{4[1,4-Glc], 4[1,4-Glc]}) in the cytosol. glycogen phosphorylase (glygn2 -> dxtrn), encoded by 100753288 or 100769186 or 100757350.
- H2O + phosphorylase-limit dextrin (glycogenin-1,6{4[1,4-Glc], 4[1,4-Glc]}) -> D-glucose + glycogen, structure 3 (glycogenin-7[1,4-Glc]) in the cytosol. glycogen debranching enzyme, encoded by 100772306.
- 7 phosphate + glycogen, structure 3 (glycogenin-7[1,4-Glc]) -> 7 D-Glucose 1-phosphate + Tyr-194 of apo-glycogenin protein (primer for glycogen synthesis) in the cytosol. glycogen phosphorylase (amyls -> glc-D), encoded by 100753288 or 100769186 or 100757350.